Alanine and Aspartate Metabolism in Escherichia coli str. K-12 substr. MG1655
Subsystem of Published model iJR904, a genome-scale metabolic model of Escherichia coli str. K-12 substr. MG1655. It holds 8 reactions and 9 genes.
The model file names no subsystems; reactions are grouped by the subsystem or pathway that their identifiers have in BiGG, VMH, KEGG or MetaCyc, so a group may be only a fragment of its pathway.

1. alanine racemase, EC 5.1.1.1
   L-Alanine <=> D-Alanine  (cytosol)
   Genes: alr

2. D-Amino acid dehydrogenase, EC 1.4.99.1
   D-Alanine + FAD + H2O => FADH2 + Ammonium + Pyruvate  (cytosol)
   Genes: dadA

3. L-alanine transaminase, EC 2.6.1.2
   2-Oxoglutarate + L-Alanine <=> L-Glutamate + Pyruvate  (cytosol)

4. aspartate transaminase, EC 2.6.1.1
   2-Oxoglutarate + L-Aspartate <=> L-Glutamate + Oxaloacetate  (cytosol)
   Genes: aspC

5. L-asparaginase, EC 3.5.1.1, 3.5.1.38, 3.5.5.4
   L-Asparagine + H2O => L-Aspartate + Ammonium  (cytosol)
   Genes: ansA or ansB or iaaA

6. asparagine synthase (glutamine-hydrolysing), EC 6.3.5.4
   L-Aspartate + ATP + L-Glutamine + H2O => AMP + L-Asparagine + L-Glutamate + H+ + Diphosphate  (cytosol)
   Genes: asnB

7. asparagine synthetase, EC 6.3.1.1, 6.3.5.4
   L-Aspartate + ATP + Ammonium => AMP + L-Asparagine + H+ + Diphosphate  (cytosol)
   Genes: asnA

8. L-aspartase, EC 4.3.1.1
   L-Aspartate => Fumarate + Ammonium  (cytosol)
   Genes: aspA

Genes: alr, ansA, ansB, iaaA, asnB, asnA, aspA, aspC, dadA